One subsystem of iMM904TKs (JBEI/jqmm), a genome-scale metabolic model of Saccharomyces cerevisiae S288C: 22 reactions and 29 genes.

1. enolase, EC 4.2.1.11
   D-Glycerate 2-phosphate <-> H2O + Phosphoenolpyruvate  (cytoplasm)
   Genes: ERR2 or ENO1 or ENO2 or ERR1 or ERR3

2. pyruvate kinase, EC 2.7.1.40
   ADP + H+ + Phosphoenolpyruvate -> ATP + Pyruvate  (cytoplasm)
   Genes: CDC19 or PYK2

3. D-Fructose 1-phosphate D-glyceraldehyde-3-phosphate-lyase, EC 4.1.2.13
   D-Fructose 1-phosphate <-> Dihydroxyacetone phosphate + D-Glyceraldehyde  (cytoplasm)
   Genes: FBA1

4. fructose-bisphosphate aldolase, EC 4.1.2.13
   D-Fructose 1,6-bisphosphate <-> Dihydroxyacetone phosphate + Glyceraldehyde 3-phosphate  (cytoplasm)
   Genes: FBA1

5. Sedoheptulose 1,7-bisphosphate D-glyceraldehyde-3-phosphate-lyase, EC 4.1.2, 4.1.2.13
   Sedoheptulose 1,7-bisphosphate <-> Dihydroxyacetone phosphate + D-Erythrose 4-phosphate  (cytoplasm)
   Genes: FBA1

6. triose-phosphate isomerase, EC 5.3.1.1
   Dihydroxyacetone phosphate <-> Glyceraldehyde 3-phosphate  (cytoplasm)
   Genes: TPI1

7. glyceraldehyde-3-phosphate dehydrogenase, EC 1.2.1.12, 1.2.1.59
   Glyceraldehyde 3-phosphate + NAD+ + Phosphate <-> 3-Phospho-D-glyceroyl phosphate + H+ + NADH  (cytoplasm)
   Genes: TDH1 or TDH2 or TDH3

8. Diphosphoglyceromutase, EC 5.4.2.4
   3-Phospho-D-glyceroyl phosphate <-> 2,3-Disphospho-D-glycerate + H+  (cytoplasm)
   Genes: GPM1

9. phosphoglycerate kinase, EC 2.7.2.3
   3-Phospho-D-glycerate + ATP <-> 3-Phospho-D-glyceroyl phosphate + ADP  (cytoplasm)
   Genes: PGK1

10. Glucokinase, EC 2.7.1.2
   ATP + D-Glucose -> ADP + beta-D-glucose 6-phosphate + H+  (cytoplasm)
   Genes: GLK1

11. Glucose-6-phosphate isomerase, EC 5.1.3.15, 5.3.1.9
   D-Glucose 6-phosphate <-> beta-D-glucose 6-phosphate  (cytoplasm)
   Genes: PGI1

12. Glucose-6-phosphate isomerase, EC 5.3.1.9
   beta-D-glucose 6-phosphate <-> D-Fructose 6-phosphate  (cytoplasm)
   Genes: PGI1

13. phosphofructokinase, EC 2.7.1.11
   ATP + D-Fructose 6-phosphate -> ADP + D-Fructose 1,6-bisphosphate + H+  (cytoplasm)
   Genes: PFK1 and PFK2

14. glucose-6-phosphate isomerase, EC 5.3.1.9
   D-Glucose 6-phosphate <-> D-Fructose 6-phosphate  (cytoplasm)
   Genes: PGI1

15. hexokinase (D-glucose:ATP), EC 2.7.1.1, 2.7.1.2
   ATP + D-Glucose -> ADP + D-Glucose 6-phosphate + H+  (cytoplasm)
   Genes: HXK1 or HXK2 or GLK1

16. hexokinase (D-mannose:ATP), EC 2.7.1.1, 2.7.1.7
   ATP + D-Mannose -> ADP + H+ + D-Mannose 6-phosphate  (cytoplasm)
   Genes: HXK1 or HXK2

17. hexokinase (D-fructose:ATP), EC 2.7.1.1, 2.7.1.4
   ATP + D-Fructose -> ADP + D-Fructose 6-phosphate + H+  (cytoplasm)
   Genes: HXK1 or HXK2

18. pyruvate dehydrogenase (dihydrolipoamide dehydrogenase)
   Dihydrolipoamide + NAD+ -> H+ + Lipoamide + NADH  (mitochondrion)
   Genes: KGD1 and KGD2 and LPD1

19. pyruvate dehydrogenase, EC 1.2.1, 1.2.1.51, 1.2.4.1
   CoA + NAD+ + Pyruvate -> Acetyl-CoA + CO2 + NADH  (mitochondrion)
   Genes: (PDB1 and PDA1) and LAT1 and LPD1 and PDX1

20. Phosphofructokinase, EC 2.7.1.11, 2.7.1.144, 2.7.1.56
   ATP + D-Tagatose 6-phosphate -> ADP + H+ + D-Tagatose 1,6-biphosphate  (cytoplasm)
   Genes: PFK1 and PFK2

21. phosphofructokinase (s7p), EC 2.7.1, 2.7.1.11
   ATP + Sedoheptulose 7-phosphate -> ADP + H+ + Sedoheptulose 1,7-bisphosphate  (cytoplasm)
   Genes: PFK1 and PFK2

22. phosphoglycerate mutase, EC 5.4.2.1, 5.4.2.11, 5.4.2.12
   D-Glycerate 2-phosphate <-> 3-Phospho-D-glycerate  (cytoplasm)
   Genes: GPM1 or GPM2 or GPM3

Subsystem: Glycolysis/Gluconeogenesis